One subsystem of GCA_000012845.1 (dienerlab/2026_strain_course), a genome-scale metabolic model of an organism or community that the file does not name: 5 reactions and 3 genes.

reaction | equation | compartment | EC | gene rule | PMID
glutamine racemase | L-Glutamine <-> D-Glutamine | cytosol | 5.1.1.10, 5.1.1.1 | CP000140_1_2111 or CP000140_1_3416 or CP000140_1_997 | -
serine racemase | L-Serine <-> D-Serine | cytosol | 5.1.1.10, 5.1.1.1 | CP000140_1_2111 or CP000140_1_3416 or CP000140_1_997 | -
ornithine racemase | Ornithine <-> D-Ornithine | cytosol | 5.1.1.10, 5.1.1.1 | CP000140_1_2111 or CP000140_1_3416 or CP000140_1_997 | -
2-Amino-3-mercaptopropionic acid racemase | L-Cysteine <-> D-Cysteine | cytosol | 5.1.1.10, 5.1.1.1 | CP000140_1_2111 or CP000140_1_3416 or CP000140_1_997 | -
amino-acid racemase | L-Amino acid <-> D-Amino acid | cytosol | 5.1.1.10, 5.1.1.1 | CP000140_1_2111 or CP000140_1_3416 or CP000140_1_997 | -

Subsystem: staphyloferrin A biosynthesis